Arginine and proline metabolism in Fusobacterium necrophorum subsp. funduliforme
Subsystem of 143387.63 (emmamglass/PATHGENN), a genome-scale metabolic model of Fusobacterium necrophorum subsp. funduliforme. It holds 14 reactions and 13 genes.
The model file names no subsystems; reactions are grouped by the subsystem or pathway that their identifiers have in BiGG, VMH, KEGG or MetaCyc, so a group may be only a fragment of its pathway.
The model names genes by KEGG entries, such as hdl:HALDL1_04440. These are probably homologs, not this organism's own genes.

reaction | equation | compartment | EC | gene rule | PMID
Urea:carbon-dioxide ligase (ADP-forming) | Urea + H2CO3 + ATP ⇌ Allophanate + ADP + Phosphate + H+ | cytosol | 6.3.4.6 | hdl:HALDL1_04440 | -
Urea-1-carboxylate amidohydrolase | Allophanate + H2O + 3 H+ → 2 CO2 + 2 NH3 | cytosol | 3.5.1.54 | rru:Rru_A1505 or ndp:E2C04_14660 | -
L-erythro-4-Hydroxyglutamate:2-oxoglutarate aminotransferase | 2-Oxoglutarate + (2S,4R)-2-amino-4-hydroxypentanedioate ⇌ (2R)-2-hydroxy-4-oxopentanedioate + L-Glutamate | cytosol | 2.6.1.1, 2.6.1.23 | fnf:BSQ88_03345 | -
ARGDC | L-Arginine + H+ ⇌ Agmatine + CO2 | cytosol | 4.1.1.19 | fnf:BSQ88_04725 | -
1-pyrroline-5-carboxylate reductase | L-Proline + NADP ⇌ 1-Pyrroline-5-carboxylate + NADPH + 2 H+ | cytosol | 1.5.1.2 | fpla:A4U99_07255 | -
1-pyrroline-5-carboxylate reductase | NAD + L-Proline ⇌ NADH + 2 H+ + 1-Pyrroline-5-carboxylate | cytosol | 1.5.1.2 | fpla:A4U99_07255 | -
HPROa | trans-4-Hydroxy-L-proline + NAD ⇌ 3-Hydroxy-L-1-pyrroline-5-carboxylate + NADH + 2 H+ | cytosol | 1.5.1.2 | fpla:A4U99_07255 | -
L-hydroxyproline dehydrogenase (NADP) | NADP + trans-4-Hydroxy-L-proline ⇌ NADPH + 2 H+ + 3-Hydroxy-L-1-pyrroline-5-carboxylate | cytosol | 1.5.1.2 | fpla:A4U99_07255 | -
Ornithine Decarboxylase | Ornithine + H+ → CO2 + Putrescine | cytosol | 4.1.1.17 | nsh:GXM_10276 | -
Acetyl-Coa:Putrescine N-Acetyltransferase | Putrescine + Acetyl-CoA → N-Acetylputrescine + CoA + H+ | cytosol | 2.3.1.57 | fnu:FN1057 | -
Proline Racemase | L-Proline → D-Proline | cytosol | 5.1.1.4 | hdi:HDIA_0807 | -
Creatinine iminohydrolase | Creatinine + H2O + H+ ⇌ N-Methylhydantoin + NH3 | cytosol | 3.5.4.1, 3.5.4.21 | loki:Lokiarch_40350 | -
4-Guanidinobutanamide amidohydrolase | 4-Guanidinobutanamide + H2O → 4-Guanidinobutanoate + NH3 | cytosol | 3.5.1.4 | vei:Veis_0353 or lagg:B0E33_10030 | -
Creatinine amidohydrolase | Creatinine + H2O ⇌ Creatine | cytosol | 3.5.2.10 | crs:FQB35_12790 | -